modelKMX_galactosidase (edkerk/pcSecYeastSpecies): Exchange and demand reactions (part 3 of 7)
Organism: an organism or community that the file does not name
10906 reactions.

Boundary reactions, cytoplasm, leaves the system: r 1316 1 fwd complex; r 1316 1 rvs complex; r 1316 2 fwd complex; r 1316 2 rvs complex; r 1317 1 fwd complex; r 1317 1 rvs complex; r 1317 2 fwd complex; r 1317 2 rvs complex; r 1318 1 complex; r 1318 10 complex; r 1318 11 complex; r 1318 12 complex; r 1318 13 complex; r 1318 14 complex; r 1318 15 complex; r 1318 16 complex; r 1318 17 complex; r 1318 18 complex; r 1318 19 complex; r 1318 2 complex; r 1318 20 complex; r 1318 21 complex; r 1318 22 complex; r 1318 23 complex; r 1318 24 complex; r 1318 25 complex; r 1318 26 complex; r 1318 27 complex; r 1318 28 complex; r 1318 29 complex; r 1318 3 complex; r 1318 4 complex; r 1318 5 complex; r 1318 6 complex; r 1318 7 complex; r 1318 8 complex; r 1318 9 complex; r 1319 10 fwd complex; r 1319 10 rvs complex; r 1319 11 fwd complex; r 1319 11 rvs complex; r 1319 12 fwd complex; r 1319 12 rvs complex; r 1319 13 fwd complex; r 1319 13 rvs complex; r 1319 14 fwd complex; r 1319 14 rvs complex; r 1319 15 fwd complex; r 1319 15 rvs complex; r 1319 16 fwd complex; r 1319 16 rvs complex; r 1319 17 fwd complex; r 1319 17 rvs complex; r 1319 18 fwd complex; r 1319 18 rvs complex; r 1319 19 fwd complex; r 1319 19 rvs complex; r 1319 1 fwd complex; r 1319 1 rvs complex; r 1319 20 fwd complex; r 1319 20 rvs complex; r 1319 21 fwd complex; r 1319 21 rvs complex; r 1319 22 fwd complex; r 1319 22 rvs complex; r 1319 23 fwd complex; r 1319 23 rvs complex; r 1319 24 fwd complex; r 1319 24 rvs complex; r 1319 25 fwd complex; r 1319 25 rvs complex; r 1319 26 fwd complex; r 1319 26 rvs complex; r 1319 27 fwd complex; r 1319 27 rvs complex; r 1319 28 fwd complex; r 1319 28 rvs complex; r 1319 29 fwd complex; r 1319 29 rvs complex; r 1319 2 fwd complex; r 1319 2 rvs complex; r 1319 3 fwd complex; r 1319 3 rvs complex; r 1319 4 fwd complex; r 1319 4 rvs complex; r 1319 5 fwd complex; r 1319 5 rvs complex; r 1319 6 fwd complex; r 1319 6 rvs complex; r 1319 7 fwd complex; r 1319 7 rvs complex; r 1319 8 fwd complex; r 1319 8 rvs complex; r 1319 9 fwd complex; r 1319 9 rvs complex; r 1320 1 complex; r 1320 2 complex; r 1320 3 complex; r 1320 4 complex; r 1320 5 complex; r 1320 6 complex; r 1321 10 fwd complex; r 1321 10 rvs complex; r 1321 11 fwd complex; r 1321 11 rvs complex; r 1321 12 fwd complex; r 1321 12 rvs complex; r 1321 13 fwd complex; r 1321 13 rvs complex; r 1321 14 fwd complex; r 1321 14 rvs complex; r 1321 15 fwd complex; r 1321 15 rvs complex; r 1321 16 fwd complex; r 1321 16 rvs complex; r 1321 17 fwd complex; r 1321 17 rvs complex; r 1321 18 fwd complex; r 1321 18 rvs complex; r 1321 19 fwd complex; r 1321 19 rvs complex; r 1321 1 fwd complex; r 1321 1 rvs complex; r 1321 20 fwd complex; r 1321 20 rvs complex; r 1321 21 fwd complex; r 1321 21 rvs complex; r 1321 22 fwd complex; r 1321 22 rvs complex; r 1321 23 fwd complex; r 1321 23 rvs complex; r 1321 24 fwd complex; r 1321 24 rvs complex; r 1321 25 fwd complex; r 1321 25 rvs complex; r 1321 2 fwd complex; r 1321 2 rvs complex; r 1321 3 fwd complex; r 1321 3 rvs complex; r 1321 4 fwd complex; r 1321 4 rvs complex; r 1321 5 fwd complex; r 1321 5 rvs complex; r 1321 6 fwd complex; r 1321 6 rvs complex; r 1321 7 fwd complex; r 1321 7 rvs complex; r 1321 8 fwd complex; r 1321 8 rvs complex; r 1321 9 fwd complex.
Boundary reactions, cytoplasm, leaves the system: r 1321 9 rvs complex; r 1322 1 complex; r 1322 10 complex; r 1322 11 complex; r 1322 12 complex; r 1322 13 complex; r 1322 14 complex; r 1322 15 complex; r 1322 2 complex; r 1322 3 complex; r 1322 4 complex; r 1322 5 complex; r 1322 6 complex; r 1322 7 complex; r 1322 8 complex; r 1322 9 complex; r 1323 10 fwd complex; r 1323 10 rvs complex; r 1323 11 fwd complex; r 1323 11 rvs complex; r 1323 12 fwd complex; r 1323 12 rvs complex; r 1323 13 fwd complex; r 1323 13 rvs complex; r 1323 14 fwd complex; r 1323 14 rvs complex; r 1323 15 fwd complex; r 1323 15 rvs complex; r 1323 16 fwd complex; r 1323 16 rvs complex; r 1323 17 fwd complex; r 1323 17 rvs complex; r 1323 18 fwd complex; r 1323 18 rvs complex; r 1323 19 fwd complex; r 1323 19 rvs complex; r 1323 1 fwd complex; r 1323 1 rvs complex; r 1323 20 fwd complex; r 1323 20 rvs complex; r 1323 21 fwd complex; r 1323 21 rvs complex; r 1323 22 fwd complex; r 1323 22 rvs complex; r 1323 23 fwd complex; r 1323 23 rvs complex; r 1323 24 fwd complex; r 1323 24 rvs complex; r 1323 25 fwd complex; r 1323 25 rvs complex; r 1323 2 fwd complex; r 1323 2 rvs complex; r 1323 3 fwd complex; r 1323 3 rvs complex; r 1323 4 fwd complex; r 1323 4 rvs complex; r 1323 5 fwd complex; r 1323 5 rvs complex; r 1323 6 fwd complex; r 1323 6 rvs complex; r 1323 7 fwd complex; r 1323 7 rvs complex; r 1323 8 fwd complex; r 1323 8 rvs complex; r 1323 9 fwd complex; r 1323 9 rvs complex; r 1324 10 fwd complex; r 1324 10 rvs complex; r 1324 11 fwd complex; r 1324 11 rvs complex; r 1324 12 fwd complex; r 1324 12 rvs complex; r 1324 13 fwd complex; r 1324 13 rvs complex; r 1324 14 fwd complex; r 1324 14 rvs complex; r 1324 15 fwd complex; r 1324 15 rvs complex; r 1324 16 fwd complex; r 1324 16 rvs complex; r 1324 17 fwd complex; r 1324 17 rvs complex; r 1324 18 fwd complex; r 1324 18 rvs complex; r 1324 19 fwd complex; r 1324 19 rvs complex; r 1324 1 fwd complex; r 1324 1 rvs complex; r 1324 20 fwd complex; r 1324 20 rvs complex; r 1324 21 fwd complex; r 1324 21 rvs complex; r 1324 22 fwd complex; r 1324 22 rvs complex; r 1324 23 fwd complex; r 1324 23 rvs complex; r 1324 24 fwd complex; r 1324 24 rvs complex; r 1324 25 fwd complex; r 1324 25 rvs complex; r 1324 2 fwd complex; r 1324 2 rvs complex; r 1324 3 fwd complex; r 1324 3 rvs complex; r 1324 4 fwd complex; r 1324 4 rvs complex; r 1324 5 fwd complex; r 1324 5 rvs complex; r 1324 6 fwd complex; r 1324 6 rvs complex; r 1324 7 fwd complex; r 1324 7 rvs complex; r 1324 8 fwd complex; r 1324 8 rvs complex; r 1324 9 fwd complex; r 1324 9 rvs complex; r 1325 complex; r 1326 10 fwd complex; r 1326 10 rvs complex; r 1326 11 fwd complex; r 1326 11 rvs complex; r 1326 12 fwd complex; r 1326 12 rvs complex; r 1326 13 fwd complex; r 1326 13 rvs complex; r 1326 14 fwd complex; r 1326 14 rvs complex; r 1326 15 fwd complex; r 1326 15 rvs complex; r 1326 1 fwd complex; r 1326 1 rvs complex; r 1326 2 fwd complex; r 1326 2 rvs complex; r 1326 3 fwd complex; r 1326 3 rvs complex; r 1326 4 fwd complex; r 1326 4 rvs complex; r 1326 5 fwd complex; r 1326 5 rvs complex; r 1326 6 fwd complex; r 1326 6 rvs complex; r 1326 7 fwd complex; r 1326 7 rvs complex; r 1326 8 fwd complex; r 1326 8 rvs complex; r 1326 9 fwd complex; r 1326 9 rvs complex; r 1327 1 complex; r 1327 10 complex; r 1327 11 complex.
Boundary reactions, cytoplasm, leaves the system: r 1327 12 complex; r 1327 13 complex; r 1327 14 complex; r 1327 15 complex; r 1327 16 complex; r 1327 17 complex; r 1327 18 complex; r 1327 19 complex; r 1327 2 complex; r 1327 20 complex; r 1327 21 complex; r 1327 22 complex; r 1327 23 complex; r 1327 24 complex; r 1327 25 complex; r 1327 26 complex; r 1327 27 complex; r 1327 28 complex; r 1327 29 complex; r 1327 3 complex; r 1327 4 complex; r 1327 5 complex; r 1327 6 complex; r 1327 7 complex; r 1327 8 complex; r 1327 9 complex; r 1328 complex; r 1329 1 complex; r 1329 2 complex; r 1329 3 complex; r 1329 4 complex; r 1329 5 complex; r 1329 6 complex; r 1330 1 complex; r 1330 10 complex; r 1330 11 complex; r 1330 12 complex; r 1330 13 complex; r 1330 14 complex; r 1330 15 complex; r 1330 16 complex; r 1330 17 complex; r 1330 18 complex; r 1330 19 complex; r 1330 2 complex; r 1330 20 complex; r 1330 21 complex; r 1330 22 complex; r 1330 23 complex; r 1330 24 complex; r 1330 25 complex; r 1330 26 complex; r 1330 27 complex; r 1330 28 complex; r 1330 29 complex; r 1330 3 complex; r 1330 4 complex; r 1330 5 complex; r 1330 6 complex; r 1330 7 complex; r 1330 8 complex; r 1330 9 complex; r 1331 10 fwd complex; r 1331 10 rvs complex; r 1331 11 fwd complex; r 1331 11 rvs complex; r 1331 12 fwd complex; r 1331 12 rvs complex; r 1331 13 fwd complex; r 1331 13 rvs complex; r 1331 14 fwd complex; r 1331 14 rvs complex; r 1331 15 fwd complex; r 1331 15 rvs complex; r 1331 16 fwd complex; r 1331 16 rvs complex; r 1331 17 fwd complex; r 1331 17 rvs complex; r 1331 18 fwd complex; r 1331 18 rvs complex; r 1331 19 fwd complex; r 1331 19 rvs complex; r 1331 1 fwd complex; r 1331 1 rvs complex; r 1331 20 fwd complex; r 1331 20 rvs complex; r 1331 21 fwd complex; r 1331 21 rvs complex; r 1331 22 fwd complex; r 1331 22 rvs complex; r 1331 23 fwd complex; r 1331 23 rvs complex; r 1331 24 fwd complex; r 1331 24 rvs complex; r 1331 25 fwd complex; r 1331 25 rvs complex; r 1331 2 fwd complex; r 1331 2 rvs complex; r 1331 3 fwd complex; r 1331 3 rvs complex; r 1331 4 fwd complex; r 1331 4 rvs complex; r 1331 5 fwd complex; r 1331 5 rvs complex; r 1331 6 fwd complex; r 1331 6 rvs complex; r 1331 7 fwd complex; r 1331 7 rvs complex; r 1331 8 fwd complex; r 1331 8 rvs complex; r 1331 9 fwd complex; r 1331 9 rvs complex; r 1332 1 complex; r 1332 10 complex; r 1332 11 complex; r 1332 12 complex; r 1332 13 complex; r 1332 14 complex; r 1332 15 complex; r 1332 16 complex; r 1332 17 complex; r 1332 18 complex; r 1332 19 complex; r 1332 2 complex; r 1332 20 complex; r 1332 21 complex; r 1332 22 complex; r 1332 23 complex; r 1332 24 complex; r 1332 3 complex; r 1332 4 complex; r 1332 5 complex; r 1332 6 complex; r 1332 7 complex; r 1332 8 complex; r 1332 9 complex; r 1333 1 complex; r 1333 2 complex; r 1334 10 fwd complex; r 1334 10 rvs complex; r 1334 11 fwd complex; r 1334 11 rvs complex; r 1334 12 fwd complex; r 1334 12 rvs complex; r 1334 13 fwd complex; r 1334 13 rvs complex; r 1334 14 fwd complex; r 1334 14 rvs complex; r 1334 15 fwd complex; r 1334 15 rvs complex.
Boundary reactions, cytoplasm, leaves the system: r 1334 16 fwd complex; r 1334 16 rvs complex; r 1334 17 fwd complex; r 1334 17 rvs complex; r 1334 18 fwd complex; r 1334 18 rvs complex; r 1334 19 fwd complex; r 1334 19 rvs complex; r 1334 1 fwd complex; r 1334 1 rvs complex; r 1334 20 fwd complex; r 1334 20 rvs complex; r 1334 21 fwd complex; r 1334 21 rvs complex; r 1334 22 fwd complex; r 1334 22 rvs complex; r 1334 23 fwd complex; r 1334 23 rvs complex; r 1334 24 fwd complex; r 1334 24 rvs complex; r 1334 25 fwd complex; r 1334 25 rvs complex; r 1334 2 fwd complex; r 1334 2 rvs complex; r 1334 3 fwd complex; r 1334 3 rvs complex; r 1334 4 fwd complex; r 1334 4 rvs complex; r 1334 5 fwd complex; r 1334 5 rvs complex; r 1334 6 fwd complex; r 1334 6 rvs complex; r 1334 7 fwd complex; r 1334 7 rvs complex; r 1334 8 fwd complex; r 1334 8 rvs complex; r 1334 9 fwd complex; r 1334 9 rvs complex; r 1335 10 fwd complex; r 1335 10 rvs complex; r 1335 11 fwd complex; r 1335 11 rvs complex; r 1335 12 fwd complex; r 1335 12 rvs complex; r 1335 13 fwd complex; r 1335 13 rvs complex; r 1335 14 fwd complex; r 1335 14 rvs complex; r 1335 15 fwd complex; r 1335 15 rvs complex; r 1335 16 fwd complex; r 1335 16 rvs complex; r 1335 17 fwd complex; r 1335 17 rvs complex; r 1335 18 fwd complex; r 1335 18 rvs complex; r 1335 19 fwd complex; r 1335 19 rvs complex; r 1335 1 fwd complex; r 1335 1 rvs complex; r 1335 20 fwd complex; r 1335 20 rvs complex; r 1335 21 fwd complex; r 1335 21 rvs complex; r 1335 22 fwd complex; r 1335 22 rvs complex; r 1335 23 fwd complex; r 1335 23 rvs complex; r 1335 24 fwd complex; r 1335 24 rvs complex; r 1335 25 fwd complex; r 1335 25 rvs complex; r 1335 2 fwd complex; r 1335 2 rvs complex; r 1335 3 fwd complex; r 1335 3 rvs complex; r 1335 4 fwd complex; r 1335 4 rvs complex; r 1335 5 fwd complex; r 1335 5 rvs complex; r 1335 6 fwd complex; r 1335 6 rvs complex; r 1335 7 fwd complex; r 1335 7 rvs complex; r 1335 8 fwd complex; r 1335 8 rvs complex; r 1335 9 fwd complex; r 1335 9 rvs complex; r 1336 10 fwd complex; r 1336 10 rvs complex; r 1336 11 fwd complex; r 1336 11 rvs complex; r 1336 12 fwd complex; r 1336 12 rvs complex; r 1336 13 fwd complex; r 1336 13 rvs complex; r 1336 14 fwd complex; r 1336 14 rvs complex; r 1336 15 fwd complex; r 1336 15 rvs complex; r 1336 16 fwd complex; r 1336 16 rvs complex; r 1336 17 fwd complex; r 1336 17 rvs complex; r 1336 18 fwd complex; r 1336 18 rvs complex; r 1336 19 fwd complex; r 1336 19 rvs complex; r 1336 1 fwd complex; r 1336 1 rvs complex; r 1336 20 fwd complex; r 1336 20 rvs complex; r 1336 21 fwd complex; r 1336 21 rvs complex; r 1336 22 fwd complex; r 1336 22 rvs complex; r 1336 23 fwd complex; r 1336 23 rvs complex; r 1336 24 fwd complex; r 1336 24 rvs complex; r 1336 25 fwd complex; r 1336 25 rvs complex; r 1336 2 fwd complex; r 1336 2 rvs complex; r 1336 3 fwd complex; r 1336 3 rvs complex; r 1336 4 fwd complex; r 1336 4 rvs complex; r 1336 5 fwd complex; r 1336 5 rvs complex; r 1336 6 fwd complex; r 1336 6 rvs complex; r 1336 7 fwd complex; r 1336 7 rvs complex; r 1336 8 fwd complex; r 1336 8 rvs complex; r 1336 9 fwd complex; r 1336 9 rvs complex; r 1337 10 fwd complex; r 1337 10 rvs complex; r 1337 11 fwd complex; r 1337 11 rvs complex; r 1337 12 fwd complex; r 1337 12 rvs complex; r 1337 13 fwd complex; r 1337 13 rvs complex; r 1337 14 fwd complex; r 1337 14 rvs complex; r 1337 15 fwd complex; r 1337 15 rvs complex.
Boundary reactions, cytoplasm, leaves the system: r 1337 16 fwd complex; r 1337 16 rvs complex; r 1337 17 fwd complex; r 1337 17 rvs complex; r 1337 18 fwd complex; r 1337 18 rvs complex; r 1337 19 fwd complex; r 1337 19 rvs complex; r 1337 1 fwd complex; r 1337 1 rvs complex; r 1337 20 fwd complex; r 1337 20 rvs complex; r 1337 21 fwd complex; r 1337 21 rvs complex; r 1337 22 fwd complex; r 1337 22 rvs complex; r 1337 23 fwd complex; r 1337 23 rvs complex; r 1337 24 fwd complex; r 1337 24 rvs complex; r 1337 25 fwd complex; r 1337 25 rvs complex; r 1337 2 fwd complex; r 1337 2 rvs complex; r 1337 3 fwd complex; r 1337 3 rvs complex; r 1337 4 fwd complex; r 1337 4 rvs complex; r 1337 5 fwd complex; r 1337 5 rvs complex; r 1337 6 fwd complex; r 1337 6 rvs complex; r 1337 7 fwd complex; r 1337 7 rvs complex; r 1337 8 fwd complex; r 1337 8 rvs complex; r 1337 9 fwd complex; r 1337 9 rvs complex; r 1338 10 fwd complex; r 1338 10 rvs complex; r 1338 11 fwd complex; r 1338 11 rvs complex; r 1338 12 fwd complex; r 1338 12 rvs complex; r 1338 13 fwd complex; r 1338 13 rvs complex; r 1338 14 fwd complex; r 1338 14 rvs complex; r 1338 15 fwd complex; r 1338 15 rvs complex; r 1338 16 fwd complex; r 1338 16 rvs complex; r 1338 17 fwd complex; r 1338 17 rvs complex; r 1338 18 fwd complex; r 1338 18 rvs complex; r 1338 19 fwd complex; r 1338 19 rvs complex; r 1338 1 fwd complex; r 1338 1 rvs complex; r 1338 20 fwd complex; r 1338 20 rvs complex; r 1338 21 fwd complex; r 1338 21 rvs complex; r 1338 22 fwd complex; r 1338 22 rvs complex; r 1338 23 fwd complex; r 1338 23 rvs complex; r 1338 24 fwd complex; r 1338 24 rvs complex; r 1338 25 fwd complex; r 1338 25 rvs complex; r 1338 2 fwd complex; r 1338 2 rvs complex; r 1338 3 fwd complex; r 1338 3 rvs complex; r 1338 4 fwd complex; r 1338 4 rvs complex; r 1338 5 fwd complex; r 1338 5 rvs complex; r 1338 6 fwd complex; r 1338 6 rvs complex; r 1338 7 fwd complex; r 1338 7 rvs complex; r 1338 8 fwd complex; r 1338 8 rvs complex; r 1338 9 fwd complex; r 1338 9 rvs complex; r 1339 10 fwd complex; r 1339 10 rvs complex; r 1339 11 fwd complex; r 1339 11 rvs complex; r 1339 12 fwd complex; r 1339 12 rvs complex; r 1339 13 fwd complex; r 1339 13 rvs complex; r 1339 14 fwd complex; r 1339 14 rvs complex; r 1339 15 fwd complex; r 1339 15 rvs complex; r 1339 16 fwd complex; r 1339 16 rvs complex; r 1339 17 fwd complex; r 1339 17 rvs complex; r 1339 18 fwd complex; r 1339 18 rvs complex; r 1339 19 fwd complex; r 1339 19 rvs complex; r 1339 1 fwd complex; r 1339 1 rvs complex; r 1339 20 fwd complex; r 1339 20 rvs complex; r 1339 21 fwd complex; r 1339 21 rvs complex; r 1339 22 fwd complex; r 1339 22 rvs complex; r 1339 23 fwd complex; r 1339 23 rvs complex; r 1339 24 fwd complex; r 1339 24 rvs complex; r 1339 25 fwd complex; r 1339 25 rvs complex; r 1339 2 fwd complex; r 1339 2 rvs complex; r 1339 3 fwd complex; r 1339 3 rvs complex; r 1339 4 fwd complex; r 1339 4 rvs complex; r 1339 5 fwd complex; r 1339 5 rvs complex; r 1339 6 fwd complex; r 1339 6 rvs complex; r 1339 7 fwd complex; r 1339 7 rvs complex; r 1339 8 fwd complex; r 1339 8 rvs complex; r 1339 9 fwd complex; r 1339 9 rvs complex; r 1340 1 complex; r 1340 10 complex; r 1340 11 complex; r 1340 12 complex; r 1340 13 complex; r 1340 14 complex; r 1340 15 complex; r 1340 16 complex; r 1340 2 complex; r 1340 3 complex; r 1340 4 complex; r 1340 5 complex.
Boundary reactions, cytoplasm, leaves the system: r 1340 6 complex; r 1340 7 complex; r 1340 8 complex; r 1340 9 complex; r 1341 1 fwd complex; r 1341 1 rvs complex; r 1341 2 fwd complex; r 1341 2 rvs complex; r 1342 1 complex; r 1342 10 complex; r 1342 11 complex; r 1342 12 complex; r 1342 13 complex; r 1342 14 complex; r 1342 15 complex; r 1342 16 complex; r 1342 17 complex; r 1342 18 complex; r 1342 19 complex; r 1342 2 complex; r 1342 20 complex; r 1342 21 complex; r 1342 22 complex; r 1342 23 complex; r 1342 24 complex; r 1342 25 complex; r 1342 26 complex; r 1342 27 complex; r 1342 28 complex; r 1342 29 complex; r 1342 3 complex; r 1342 4 complex; r 1342 5 complex; r 1342 6 complex; r 1342 7 complex; r 1342 8 complex; r 1342 9 complex; r 1343 10 fwd complex; r 1343 10 rvs complex; r 1343 11 fwd complex; r 1343 11 rvs complex; r 1343 12 fwd complex; r 1343 12 rvs complex; r 1343 13 fwd complex; r 1343 13 rvs complex; r 1343 14 fwd complex; r 1343 14 rvs complex; r 1343 15 fwd complex; r 1343 15 rvs complex; r 1343 16 fwd complex; r 1343 16 rvs complex; r 1343 17 fwd complex; r 1343 17 rvs complex; r 1343 18 fwd complex; r 1343 18 rvs complex; r 1343 19 fwd complex; r 1343 19 rvs complex; r 1343 1 fwd complex; r 1343 1 rvs complex; r 1343 20 fwd complex; r 1343 20 rvs complex; r 1343 21 fwd complex; r 1343 21 rvs complex; r 1343 22 fwd complex; r 1343 22 rvs complex; r 1343 23 fwd complex; r 1343 23 rvs complex; r 1343 24 fwd complex; r 1343 24 rvs complex; r 1343 25 fwd complex; r 1343 25 rvs complex; r 1343 2 fwd complex; r 1343 2 rvs complex; r 1343 3 fwd complex; r 1343 3 rvs complex; r 1343 4 fwd complex; r 1343 4 rvs complex; r 1343 5 fwd complex; r 1343 5 rvs complex; r 1343 6 fwd complex; r 1343 6 rvs complex; r 1343 7 fwd complex; r 1343 7 rvs complex; r 1343 8 fwd complex; r 1343 8 rvs complex; r 1343 9 fwd complex; r 1343 9 rvs complex; r 1344 10 fwd complex; r 1344 10 rvs complex; r 1344 11 fwd complex; r 1344 11 rvs complex; r 1344 12 fwd complex; r 1344 12 rvs complex; r 1344 13 fwd complex; r 1344 13 rvs complex; r 1344 14 fwd complex; r 1344 14 rvs complex; r 1344 15 fwd complex; r 1344 15 rvs complex; r 1344 16 fwd complex; r 1344 16 rvs complex; r 1344 17 fwd complex; r 1344 17 rvs complex; r 1344 18 fwd complex; r 1344 18 rvs complex; r 1344 19 fwd complex; r 1344 19 rvs complex; r 1344 1 fwd complex; r 1344 1 rvs complex; r 1344 20 fwd complex; r 1344 20 rvs complex; r 1344 21 fwd complex; r 1344 21 rvs complex; r 1344 22 fwd complex; r 1344 22 rvs complex; r 1344 23 fwd complex; r 1344 23 rvs complex; r 1344 24 fwd complex; r 1344 24 rvs complex; r 1344 25 fwd complex; r 1344 25 rvs complex; r 1344 2 fwd complex; r 1344 2 rvs complex; r 1344 3 fwd complex; r 1344 3 rvs complex; r 1344 4 fwd complex; r 1344 4 rvs complex; r 1344 5 fwd complex; r 1344 5 rvs complex; r 1344 6 fwd complex; r 1344 6 rvs complex; r 1344 7 fwd complex; r 1344 7 rvs complex; r 1344 8 fwd complex; r 1344 8 rvs complex; r 1344 9 fwd complex; r 1344 9 rvs complex; r 1345 1 complex; r 1345 10 complex; r 1345 11 complex; r 1345 12 complex; r 1345 13 complex; r 1345 14 complex; r 1345 15 complex; r 1345 16 complex; r 1345 17 complex; r 1345 18 complex; r 1345 19 complex; r 1345 2 complex; r 1345 20 complex.
Boundary reactions, cytoplasm, leaves the system: r 1345 21 complex; r 1345 22 complex; r 1345 23 complex; r 1345 3 complex; r 1345 4 complex; r 1345 5 complex; r 1345 6 complex; r 1345 7 complex; r 1345 8 complex; r 1345 9 complex; r 1346 1 fwd complex; r 1346 1 rvs complex; r 1346 2 fwd complex; r 1346 2 rvs complex; r 1346 3 fwd complex; r 1346 3 rvs complex; r 1346 4 fwd complex; r 1346 4 rvs complex; r 1346 5 fwd complex; r 1346 5 rvs complex; r 1346 6 fwd complex; r 1346 6 rvs complex; r 1346 7 fwd complex; r 1346 7 rvs complex; r 1347 1 fwd complex; r 1347 1 rvs complex; r 1347 2 fwd complex; r 1347 2 rvs complex; r 1348 1 complex; r 1348 2 complex; r 1349 complex; r 1350 10 fwd complex; r 1350 10 rvs complex; r 1350 11 fwd complex; r 1350 11 rvs complex; r 1350 12 fwd complex; r 1350 12 rvs complex; r 1350 13 fwd complex; r 1350 13 rvs complex; r 1350 14 fwd complex; r 1350 14 rvs complex; r 1350 15 fwd complex; r 1350 15 rvs complex; r 1350 16 fwd complex; r 1350 16 rvs complex; r 1350 17 fwd complex; r 1350 17 rvs complex; r 1350 18 fwd complex; r 1350 18 rvs complex; r 1350 19 fwd complex; r 1350 19 rvs complex; r 1350 1 fwd complex; r 1350 1 rvs complex; r 1350 20 fwd complex; r 1350 20 rvs complex; r 1350 21 fwd complex; r 1350 21 rvs complex; r 1350 22 fwd complex; r 1350 22 rvs complex; r 1350 23 fwd complex; r 1350 23 rvs complex; r 1350 24 fwd complex; r 1350 24 rvs complex; r 1350 25 fwd complex; r 1350 25 rvs complex; r 1350 2 fwd complex; r 1350 2 rvs complex; r 1350 3 fwd complex; r 1350 3 rvs complex; r 1350 4 fwd complex; r 1350 4 rvs complex; r 1350 5 fwd complex; r 1350 5 rvs complex; r 1350 6 fwd complex; r 1350 6 rvs complex; r 1350 7 fwd complex; r 1350 7 rvs complex; r 1350 8 fwd complex; r 1350 8 rvs complex; r 1350 9 fwd complex; r 1350 9 rvs complex; r 1351 1 complex; r 1351 2 complex; r 1351 3 complex; r 1351 4 complex; r 1351 5 complex; r 1351 6 complex; r 1352 1 fwd complex; r 1352 1 rvs complex; r 1352 2 fwd complex; r 1352 2 rvs complex; r 1353 1 complex; r 1353 2 complex; r 1353 3 complex; r 1353 4 complex; r 1354 1 complex; r 1354 10 complex; r 1354 11 complex; r 1354 12 complex; r 1354 13 complex; r 1354 14 complex; r 1354 15 complex; r 1354 16 complex; r 1354 17 complex; r 1354 18 complex; r 1354 19 complex; r 1354 2 complex; r 1354 20 complex; r 1354 21 complex; r 1354 22 complex; r 1354 23 complex; r 1354 24 complex; r 1354 25 complex; r 1354 26 complex; r 1354 27 complex; r 1354 28 complex; r 1354 29 complex; r 1354 3 complex; r 1354 30 complex; r 1354 31 complex; r 1354 4 complex; r 1354 5 complex; r 1354 6 complex; r 1354 7 complex; r 1354 8 complex; r 1354 9 complex; r 1355 10 fwd complex; r 1355 10 rvs complex; r 1355 11 fwd complex; r 1355 11 rvs complex; r 1355 12 fwd complex; r 1355 12 rvs complex; r 1355 13 fwd complex; r 1355 13 rvs complex; r 1355 14 fwd complex; r 1355 14 rvs complex; r 1355 15 fwd complex; r 1355 15 rvs complex; r 1355 16 fwd complex; r 1355 16 rvs complex; r 1355 17 fwd complex; r 1355 17 rvs complex; r 1355 18 fwd complex; r 1355 18 rvs complex; r 1355 19 fwd complex; r 1355 19 rvs complex; r 1355 1 fwd complex; r 1355 1 rvs complex; r 1355 20 fwd complex; r 1355 20 rvs complex.
Boundary reactions, cytoplasm, leaves the system: r 1355 21 fwd complex; r 1355 21 rvs complex; r 1355 22 fwd complex; r 1355 22 rvs complex; r 1355 23 fwd complex; r 1355 23 rvs complex; r 1355 24 fwd complex; r 1355 24 rvs complex; r 1355 25 fwd complex; r 1355 25 rvs complex; r 1355 2 fwd complex; r 1355 2 rvs complex; r 1355 3 fwd complex; r 1355 3 rvs complex; r 1355 4 fwd complex; r 1355 4 rvs complex; r 1355 5 fwd complex; r 1355 5 rvs complex; r 1355 6 fwd complex; r 1355 6 rvs complex; r 1355 7 fwd complex; r 1355 7 rvs complex; r 1355 8 fwd complex; r 1355 8 rvs complex; r 1355 9 fwd complex; r 1355 9 rvs complex; r 1356 1 complex; r 1356 10 complex; r 1356 11 complex; r 1356 12 complex; r 1356 13 complex; r 1356 14 complex; r 1356 15 complex; r 1356 16 complex; r 1356 17 complex; r 1356 18 complex; r 1356 19 complex; r 1356 2 complex; r 1356 20 complex; r 1356 21 complex; r 1356 22 complex; r 1356 23 complex; r 1356 24 complex; r 1356 25 complex; r 1356 26 complex; r 1356 27 complex; r 1356 28 complex; r 1356 3 complex; r 1356 4 complex; r 1356 5 complex; r 1356 6 complex; r 1356 7 complex; r 1356 8 complex; r 1356 9 complex; r 1357 1 complex; r 1357 10 complex; r 1357 11 complex; r 1357 12 complex; r 1357 13 complex; r 1357 14 complex; r 1357 15 complex; r 1357 16 complex; r 1357 17 complex; r 1357 18 complex; r 1357 19 complex; r 1357 2 complex; r 1357 20 complex; r 1357 21 complex; r 1357 22 complex; r 1357 23 complex; r 1357 24 complex; r 1357 25 complex; r 1357 26 complex; r 1357 27 complex; r 1357 28 complex; r 1357 29 complex; r 1357 3 complex; r 1357 30 complex; r 1357 31 complex; r 1357 32 complex; r 1357 4 complex; r 1357 5 complex; r 1357 6 complex; r 1357 7 complex; r 1357 8 complex; r 1357 9 complex; r 1358 1 complex; r 1358 2 complex; r 1358 3 complex; r 1359 1 complex; r 1359 10 complex; r 1359 11 complex; r 1359 12 complex; r 1359 13 complex; r 1359 14 complex; r 1359 15 complex; r 1359 2 complex; r 1359 3 complex; r 1359 4 complex; r 1359 5 complex; r 1359 6 complex; r 1359 7 complex; r 1359 8 complex; r 1359 9 complex; r 1360 10 fwd complex; r 1360 10 rvs complex; r 1360 11 fwd complex; r 1360 11 rvs complex; r 1360 12 fwd complex; r 1360 12 rvs complex; r 1360 13 fwd complex; r 1360 13 rvs complex; r 1360 1 fwd complex; r 1360 1 rvs complex; r 1360 2 fwd complex; r 1360 2 rvs complex; r 1360 3 fwd complex; r 1360 3 rvs complex; r 1360 4 fwd complex; r 1360 4 rvs complex; r 1360 5 fwd complex; r 1360 5 rvs complex; r 1360 6 fwd complex; r 1360 6 rvs complex; r 1360 7 fwd complex; r 1360 7 rvs complex; r 1360 8 fwd complex; r 1360 8 rvs complex; r 1360 9 fwd complex; r 1360 9 rvs complex; r 1361 1 complex; r 1361 10 complex; r 1361 11 complex; r 1361 12 complex; r 1361 13 complex; r 1361 14 complex; r 1361 15 complex; r 1361 16 complex; r 1361 17 complex; r 1361 18 complex; r 1361 19 complex; r 1361 2 complex; r 1361 20 complex; r 1361 21 complex; r 1361 22 complex; r 1361 23 complex; r 1361 24 complex; r 1361 25 complex; r 1361 26 complex; r 1361 27 complex.
Boundary reactions, cytoplasm, leaves the system: r 1361 28 complex; r 1361 29 complex; r 1361 3 complex; r 1361 30 complex; r 1361 31 complex; r 1361 4 complex; r 1361 5 complex; r 1361 6 complex; r 1361 7 complex; r 1361 8 complex; r 1361 9 complex; r 1362 1 complex; r 1362 10 complex; r 1362 11 complex; r 1362 12 complex; r 1362 13 complex; r 1362 14 complex; r 1362 15 complex; r 1362 16 complex; r 1362 17 complex; r 1362 18 complex; r 1362 2 complex; r 1362 3 complex; r 1362 4 complex; r 1362 5 complex; r 1362 6 complex; r 1362 7 complex; r 1362 8 complex; r 1362 9 complex; r 1363 1 complex; r 1363 10 complex; r 1363 11 complex; r 1363 12 complex; r 1363 13 complex; r 1363 14 complex; r 1363 15 complex; r 1363 16 complex; r 1363 17 complex; r 1363 18 complex; r 1363 19 complex; r 1363 2 complex; r 1363 20 complex; r 1363 21 complex; r 1363 22 complex; r 1363 23 complex; r 1363 24 complex; r 1363 25 complex; r 1363 26 complex; r 1363 27 complex; r 1363 28 complex; r 1363 29 complex; r 1363 3 complex; r 1363 30 complex; r 1363 31 complex; r 1363 32 complex; r 1363 4 complex; r 1363 5 complex; r 1363 6 complex; r 1363 7 complex; r 1363 8 complex; r 1363 9 complex; r 1364 1 complex; r 1364 10 complex; r 1364 11 complex; r 1364 12 complex; r 1364 13 complex; r 1364 14 complex; r 1364 15 complex; r 1364 16 complex; r 1364 17 complex; r 1364 18 complex; r 1364 19 complex; r 1364 2 complex; r 1364 20 complex; r 1364 21 complex; r 1364 22 complex; r 1364 23 complex; r 1364 24 complex; r 1364 25 complex; r 1364 26 complex; r 1364 27 complex; r 1364 28 complex; r 1364 29 complex; r 1364 3 complex; r 1364 30 complex; r 1364 4 complex; r 1364 5 complex; r 1364 6 complex; r 1364 7 complex; r 1364 8 complex; r 1364 9 complex; r 1365 1 complex; r 1365 10 complex; r 1365 11 complex; r 1365 12 complex; r 1365 13 complex; r 1365 14 complex; r 1365 15 complex; r 1365 16 complex; r 1365 17 complex; r 1365 18 complex; r 1365 19 complex; r 1365 2 complex; r 1365 20 complex; r 1365 21 complex; r 1365 22 complex; r 1365 23 complex; r 1365 24 complex; r 1365 25 complex; r 1365 26 complex; r 1365 27 complex; r 1365 28 complex; r 1365 29 complex; r 1365 3 complex; r 1365 30 complex; r 1365 31 complex; r 1365 32 complex; r 1365 33 complex; r 1365 4 complex; r 1365 5 complex; r 1365 6 complex; r 1365 7 complex; r 1365 8 complex; r 1365 9 complex; r 1366 1 complex; r 1366 2 complex; r 1367 1 complex; r 1367 10 complex; r 1367 11 complex; r 1367 12 complex; r 1367 13 complex; r 1367 14 complex; r 1367 15 complex; r 1367 16 complex; r 1367 17 complex; r 1367 18 complex; r 1367 19 complex; r 1367 2 complex; r 1367 20 complex; r 1367 21 complex; r 1367 22 complex; r 1367 23 complex; r 1367 24 complex; r 1367 25 complex; r 1367 26 complex; r 1367 27 complex; r 1367 28 complex; r 1367 29 complex; r 1367 3 complex; r 1367 30 complex.
Boundary reactions, cytoplasm, leaves the system: r 1367 31 complex; r 1367 32 complex; r 1367 4 complex; r 1367 5 complex; r 1367 6 complex; r 1367 7 complex; r 1367 8 complex; r 1367 9 complex; r 1368 1 complex; r 1368 10 complex; r 1368 11 complex; r 1368 12 complex; r 1368 13 complex; r 1368 14 complex; r 1368 15 complex; r 1368 16 complex; r 1368 17 complex; r 1368 18 complex; r 1368 19 complex; r 1368 2 complex; r 1368 20 complex; r 1368 21 complex; r 1368 22 complex; r 1368 23 complex; r 1368 24 complex; r 1368 25 complex; r 1368 26 complex; r 1368 27 complex; r 1368 28 complex; r 1368 29 complex; r 1368 3 complex; r 1368 30 complex; r 1368 4 complex; r 1368 5 complex; r 1368 6 complex; r 1368 7 complex; r 1368 8 complex; r 1368 9 complex; r 1369 1 complex; r 1369 10 complex; r 1369 11 complex; r 1369 12 complex; r 1369 13 complex; r 1369 14 complex; r 1369 15 complex; r 1369 16 complex; r 1369 17 complex; r 1369 18 complex; r 1369 19 complex; r 1369 2 complex; r 1369 20 complex; r 1369 21 complex; r 1369 22 complex; r 1369 23 complex; r 1369 24 complex; r 1369 25 complex; r 1369 26 complex; r 1369 27 complex; r 1369 28 complex; r 1369 29 complex; r 1369 3 complex; r 1369 30 complex; r 1369 31 complex; r 1369 4 complex; r 1369 5 complex; r 1369 6 complex; r 1369 7 complex; r 1369 8 complex; r 1369 9 complex; r 1370 1 complex; r 1370 10 complex; r 1370 11 complex; r 1370 12 complex; r 1370 13 complex; r 1370 14 complex; r 1370 15 complex; r 1370 16 complex; r 1370 2 complex; r 1370 3 complex; r 1370 4 complex; r 1370 5 complex; r 1370 6 complex; r 1370 7 complex; r 1370 8 complex; r 1370 9 complex; r 1371 1 complex; r 1371 10 complex; r 1371 11 complex; r 1371 12 complex; r 1371 13 complex; r 1371 14 complex; r 1371 15 complex; r 1371 16 complex; r 1371 17 complex; r 1371 18 complex; r 1371 19 complex; r 1371 2 complex; r 1371 20 complex; r 1371 21 complex; r 1371 22 complex; r 1371 23 complex; r 1371 24 complex; r 1371 25 complex; r 1371 26 complex; r 1371 27 complex; r 1371 28 complex; r 1371 29 complex; r 1371 3 complex; r 1371 30 complex; r 1371 31 complex; r 1371 4 complex; r 1371 5 complex; r 1371 6 complex; r 1371 7 complex; r 1371 8 complex; r 1371 9 complex; r 1372 1 fwd complex; r 1372 1 rvs complex; r 1372 2 fwd complex; r 1372 2 rvs complex; r 1373 1 complex; r 1373 10 complex; r 1373 11 complex; r 1373 12 complex; r 1373 13 complex; r 1373 14 complex; r 1373 15 complex; r 1373 16 complex; r 1373 17 complex; r 1373 18 complex; r 1373 19 complex; r 1373 2 complex; r 1373 20 complex; r 1373 21 complex; r 1373 22 complex; r 1373 23 complex; r 1373 24 complex; r 1373 25 complex; r 1373 26 complex; r 1373 27 complex; r 1373 28 complex; r 1373 29 complex; r 1373 3 complex; r 1373 30 complex; r 1373 31 complex; r 1373 4 complex; r 1373 5 complex; r 1373 6 complex; r 1373 7 complex; r 1373 8 complex.
Boundary reactions, cytoplasm, leaves the system: r 1373 9 complex; r 1374 1 complex; r 1374 10 complex; r 1374 11 complex; r 1374 12 complex; r 1374 13 complex; r 1374 14 complex; r 1374 15 complex; r 1374 16 complex; r 1374 17 complex; r 1374 18 complex; r 1374 19 complex; r 1374 2 complex; r 1374 20 complex; r 1374 21 complex; r 1374 22 complex; r 1374 23 complex; r 1374 24 complex; r 1374 25 complex; r 1374 26 complex; r 1374 27 complex; r 1374 28 complex; r 1374 29 complex; r 1374 3 complex; r 1374 4 complex; r 1374 5 complex; r 1374 6 complex; r 1374 7 complex; r 1374 8 complex; r 1374 9 complex; r 1375 1 complex; r 1375 10 complex; r 1375 11 complex; r 1375 12 complex; r 1375 13 complex; r 1375 14 complex; r 1375 15 complex; r 1375 16 complex; r 1375 17 complex; r 1375 18 complex; r 1375 19 complex; r 1375 2 complex; r 1375 20 complex; r 1375 21 complex; r 1375 22 complex; r 1375 23 complex; r 1375 24 complex; r 1375 25 complex; r 1375 26 complex; r 1375 27 complex; r 1375 28 complex; r 1375 29 complex; r 1375 3 complex; r 1375 30 complex; r 1375 31 complex; r 1375 4 complex; r 1375 5 complex; r 1375 6 complex; r 1375 7 complex; r 1375 8 complex; r 1375 9 complex; r 1376 1 complex; r 1376 10 complex; r 1376 11 complex; r 1376 12 complex; r 1376 13 complex; r 1376 14 complex; r 1376 15 complex; r 1376 16 complex; r 1376 17 complex; r 1376 18 complex; r 1376 19 complex; r 1376 2 complex; r 1376 20 complex; r 1376 21 complex; r 1376 22 complex; r 1376 23 complex; r 1376 24 complex; r 1376 25 complex; r 1376 26 complex; r 1376 27 complex; r 1376 28 complex; r 1376 29 complex; r 1376 3 complex; r 1376 30 complex; r 1376 4 complex; r 1376 5 complex; r 1376 6 complex; r 1376 7 complex; r 1376 8 complex; r 1376 9 complex; r 1377 1 complex; r 1377 10 complex; r 1377 11 complex; r 1377 12 complex; r 1377 13 complex; r 1377 14 complex; r 1377 15 complex; r 1377 16 complex; r 1377 17 complex; r 1377 18 complex; r 1377 19 complex; r 1377 2 complex; r 1377 20 complex; r 1377 21 complex; r 1377 22 complex; r 1377 23 complex; r 1377 24 complex; r 1377 25 complex; r 1377 26 complex; r 1377 27 complex; r 1377 28 complex; r 1377 29 complex; r 1377 3 complex; r 1377 30 complex; r 1377 31 complex; r 1377 32 complex; r 1377 4 complex; r 1377 5 complex; r 1377 6 complex; r 1377 7 complex; r 1377 8 complex; r 1377 9 complex; r 1378 1 complex; r 1378 10 complex; r 1378 11 complex; r 1378 12 complex; r 1378 13 complex; r 1378 14 complex; r 1378 15 complex; r 1378 16 complex; r 1378 17 complex; r 1378 18 complex; r 1378 19 complex; r 1378 2 complex; r 1378 20 complex; r 1378 21 complex; r 1378 22 complex; r 1378 23 complex; r 1378 24 complex; r 1378 25 complex; r 1378 26 complex; r 1378 27 complex; r 1378 28 complex; r 1378 29 complex; r 1378 3 complex; r 1378 30 complex; r 1378 31 complex; r 1378 32 complex; r 1378 4 complex.